AGORA2 Staphylococcus aureus subsp aureus Mu50 omega: Urea cycle
Organism: Staphylococcus aureus subsp aureus Mu50 omega
6 reactions and 7 genes.

1. N-acetylglutamate synthase (ACGS), EC 2.3.1.1
   Acetyl-CoA + L-glutamate -> N-acetyl-L-glutamate(2-) + CoA + H+  (cytosol)
   Genes: 585891.3.184_19_1.peg or 585891.3.184_19_1.peg

2. Acetylornithine deacetylase, reversible (ACODAr), EC 3.5.1.14, 3.5.1.16
   N(2)-acetyl-L-ornithine + H2O <-> Acetate + Ornithine  (cytosol)
   Genes: 585891.3.186.peg or 585891.3.981.peg

3. ornithine carbamoyltransferase (OCBT), EC 2.1.3.3
   Carbamoyl phosphate + Ornithine <-> L-citrulline + H+ + phosphate  (cytosol)
   Genes: 585891.3.1197_21.peg or 585891.3.2720_21.peg

4. N-acetyl-g-glutamyl-phosphate reductase (AGPR), EC 1.2.1.38
   2-acetamido-5-oxopentanoate + NADP+ + phosphate <-> N-acetyl-L-gamma-glutamyl phosphate(3-) + H+ + NADPH  (cytosol)
   Genes: 585891.3.183.peg

5. Arginase (ARGN), EC 3.5.3.1
   L-arginine + H2O -> Ornithine + Urea  (cytosol)
   Genes: C59_RS11865

6. Spermidine Synthase (SPMS), EC 2.5.1.16
   S-Adenosylmethioninamine + Putrescine -> 5-Methylthioadenosine + H+ + Spermidine  (cytosol)

Genes: 585891.3.184_19_1.peg, 585891.3.186.peg, 585891.3.981.peg, 585891.3.183.peg, C59_RS11865, 585891.3.1197_21.peg, 585891.3.2720_21.peg